AGORA2 Escherichia coli 99 1781: O-glycan degradation
Organism: Escherichia coli 99 1781
5 reactions and 3 genes.

1. GD1b synthase
   CMP-N-acetyl-beta-neuraminate(2-) + ganglioside GM1 ⇌ CMP + GD1b + H+  (cytosol)
   Genes: WP_000347215.1 or BC65_RS20810

2. GD2 synthase
   N-Acetyl-D-galactosaminyl-1,4-beta-N-acetylneuraminyl-2,3-alpha-D- galactosyl-1,4-beta-D-glucosylceramide + CMP-N-acetyl-beta-neuraminate(2-) ⇌ CMP + GD2 + H+  (cytosol)
   Genes: BC65_RS20810 or WP_000347215.1

3. GQ1 synthase
   CMP-N-acetyl-beta-neuraminate(2-) + GT1a ⇌ CMP + GQ1 + H+  (cytosol)
   Genes: BC65_RS20810 or WP_000347215.1

4. GT1b synthase
   CMP-N-acetyl-beta-neuraminate(2-) + N-acetylneuraminosyl-D-galactosyl-N-acetyl-D-galactosaminyl-(N-acetylneuraminosyl)-D-galactosyl-D-glucosylceramide dianion ⇌ CMP + GT1b + H+  (cytosol)
   Genes: WP_000347215.1 or BC65_RS20810

5. Sialidase, Cytosol (Neu2)
   GT1b + H2O → N-acetylneuraminate + GD1b  (cytosol)
   Genes: WP_000871478.1
   MetaNetX MNXR85310